AGORA2 Escherichia coli KTE169: Others
Organism: Escherichia coli KTE169
6 reactions and 8 genes.

1. Carnityl-CoA dehydratse (CRNCDH), EC 4.2.1.149
   L-Carnitinyl-CoA <=> crotonobetainyl-CoA + H2O  (cytosol)
   Genes: WP_000004399.1 or A31M_RS23685
   MetaNetX MNXR20191

2. 2,3-dihydroxybenzoate adenylate synthase (DHBS), EC 2.7.7.58
   2,3-Dihydroxybenzoate + ATP + H+ => (2,3-Dihydroxybenzoyl)adenylate + Diphosphate  (cytosol)
   Genes: A31M_RS17705
   MetaNetX MNXR1543

3. Protein arginine iminohydrolase (PARGIH)
   L-Arginyl-Protein + H2O + H+ <=> Ammonium + Protein L-citrulline  (cytosol)
   Genes: A31M_RS18240

4. NADPH protein-disulfide oxidoreductase (PRODTHLOX)
   NADP+ + Protein dithiol <=> H+ + NADPH + Protein disulfide  (cytosol)
   Genes: A31M_RS21520
   MetaNetX MNXR7442

5. triphosphoribosyl-dephospho-CoA synthase (TPRDPCOAS)
   ATP + Dephospho-CoA + H+ <=> Adenine + 2-(5-triphosphoribosyl)-3-dephospho-CoA  (cytosol)
   Genes: A31M_RS08150 or WP_001295473.1

6. Peptide-methionine thioredoxin-disulfide S-oxidoreductase (TRDOXOX)
   H2O + Peptide-L-methionine + Oxidized thioredoxin <=> Peptide-L-methionine (R)-S-oxide + Reduced thioredoxin  (cytosol)
   Genes: A31M_RS11865
   MetaNetX MNXR85179

Genes: WP_000004399.1, A31M_RS23685, A31M_RS17705, A31M_RS18240, A31M_RS21520, A31M_RS08150, WP_001295473.1, A31M_RS11865